formaldehyde assimilation III (dihydroxyacetone cycle) in Pseudoflavonifractor capillosus ATCC 29799
Subsystem of Generated by homology with MetaCyc database (JunGeng/Microbiota-D3), a genome-scale metabolic model of Pseudoflavonifractor capillosus ATCC 29799. It holds 7 reactions and 6 genes.

1. phosphoglycerate kinase;3-phosphoglycerate kinase (PHOSGLYPHOS-RXN), EC 2.7.2.3
   ATP + 3-phospho-D-glycerate ⇌ ADP + 3-phospho-D-glyceroyl-phosphate  (system)
   Genes: WP_006570680.1
   Rhea 14804; KEGG R01512

2. glyceraldehyde-3-phosphate dehydrogenase;NAD-dependent glyceraldehyde-3-phosphate dehydrogenase;NAD+-dependent glyceraldehyde-3-phosphate dehydrogenase;glyceraldehyde 3-phosphate dehydrogenase (GAPOXNPHOSPHN-RXN), EC 1.2.1.12
   D-glyceraldehyde 3-phosphate + NAD+ + phosphate ⇌ 3-phospho-D-glyceroyl-phosphate + NADH + H+  (system)
   Genes: WP_006573357.1
   Rhea 10303; KEGG R01061

3. transketolase;D-fructose 6-phosphate:D-glyceraldehyde-3-phosphate glycolaldehydetransferase (2TRANSKETO-RXN), EC 2.2.1.1
   D-erythrose 4-phosphate + D-xylulose 5-phosphate ⇌ beta-D-fructofuranose 6-phosphate + D-glyceraldehyde 3-phosphate  (system)
   Genes: WP_040648035.1
   Rhea 27629; KEGG R01830, R01067

4. transketolase;sedoheptulose-7-phosphate:D-glyceraldehyde-3-phosphate glycoaldehyde transferase (1TRANSKETO-RXN), EC 2.2.1.1
   Sedoheptulose7-phosphate + D-glyceraldehyde 3-phosphate ⇌ ribose-5-phosphate + D-xylulose 5-phosphate  (system)
   Genes: WP_040648035.1
   Rhea 10511; KEGG R01641

5. ribose-5-phosphate isomerase;ribose-5-phosphate isomerase A;ribose 5-phosphate isomerase (RIB5PISOM-RXN), EC 5.3.1.6
   ribose-5-phosphate ⇌ D-ribulose 5-phosphate  (system)
   Genes: WP_006573313.1
   Rhea 14660; KEGG R01056

6. ribulose-phosphate 3-epimerase;ribulose phosphate 3-epimerase;pentose-5-phosphate 3-epimerase (RIBULP3EPIM-RXN), EC 5.1.3.1
   D-ribulose 5-phosphate ⇌ D-xylulose 5-phosphate  (system)
   Genes: WP_006570726.1
   Rhea 13680; KEGG R01529

7. triose phosphate isomerase;D-glyceraldehyde-3-phosphate aldose-ketose-isomerase;triosephosphate isomerase;triose-phosphate isomerase (TRIOSEPISOMERIZATION-RXN), EC 5.3.1.1
   D-glyceraldehyde 3-phosphate ⇌ glycerone phosphate  (system)
   Genes: WP_006570679.1
   Rhea 18588; KEGG R01015